Pyruvate metabolism in Streptococcus sanguinis SK408
Subsystem of AGORA2 Streptococcus sanguinis SK408, a genome-scale metabolic model of Streptococcus sanguinis SK408, version 2.01. It holds 17 reactions and 35 genes.

- Acetate + ATP <=> Acetyl phosphate + ADP in the cytosol. acetate kinase (EC 2.7.2.1), encoded by HMPREF9391_RS00265 or DQM63_RS10520.
- Acetyl-CoA + hydrogenphosphate <=> Acetyl phosphate + Coenzyme A in the cytosol. phosphotransacetylase (EC 2.3.1.8), encoded by HMPREF9391_RS08555 or WP_002917200.1.
- (R)-Acetoin <=> (S)-Acetoin in the cytosol. (R)-Acetoin racemase, encoded by rpe or HMPREF9391_RS03950.
- D-Glyceraldehyde + proton + Nicotinamide adenine dinucleotide - reduced <=> Glycerol + Nicotinamide adenine dinucleotide in the cytosol. alcohol dehydrogenase (glycerol) (EC 1.1.1.1), encoded by HMPREF9391_RS05180 or HMPREF9391_RS01690 or DQM63_RS02610 or HMPREF9391_RS06985 or HMPREF9391_RS03135.
- enol-Oxaloacetate <=> Acetylenedicarboxylate + Water in the cytosol. 2-Hydroxyethylenedicarboxylate hydro-lyase, encoded by WP_002901069.1.
- Acetylenedicarboxylate + Water + proton <=> Carbon dioxide + Pyruvate in the cytosol. acetylenedicarboxylate carboxy-lyase (pyruvate-forming), encoded by WP_002901069.1.
- 2-Oxobutanoate + proton + Pyruvate => (S)-2-Aceto-2-hydroxybutanoate + Carbon dioxide in the cytosol. 2-aceto-2-hydroxybutanoate synthase (EC 2.2.1.6), encoded by WP_002917697.1.
- Coenzyme A + Pyruvate => Acetyl-CoA + Formate in the cytosol. pyruvate formate lyase (EC 2.3.1.54), encoded by (HMPREF9391_RS01145 or HMPREF9391_RS00880) or (HMPREF9391_RS00845 or HMPREF9391_RS11050).
- Acetaldehyde + Coenzyme A + Nicotinamide adenine dinucleotide <=> Acetyl-CoA + proton + Nicotinamide adenine dinucleotide - reduced in the cytosol. acetaldehyde dehydrogenase (acetylating) (EC 1.2.1.10), encoded by WP_002901059.1 or (HMPREF9391_RS05225 or HMPREF9391_RS03135).
- Acetyl-CoA + Carboxybiotin-carboxyl-carrier protein => Holocarboxylase (biotin covalent bound to Lys residue of apoC) + Malonyl-CoA in the cytosol. Acetyl-CoA:carbon-dioxide ligase (ADP-forming) (EC 6.4.1.2), encoded by HMPREF9391_RS04835 and HMPREF9391_RS04840.
- proton + O2 + hydrogenphosphate + Pyruvate => Acetyl phosphate + Carbon dioxide + Hydrogen peroxide in the cytosol. pyruvate oxidase (EC 1.2.3.3), encoded by HMPREF9391_RS01375 or WP_002918127.1.
- L-lactate => Acetaldehyde + Formate in the cytosol. S lactate acetaldehyde lyase formate forming, encoded by HMPREF9391_RS07510.
- proton + Oxaloacetate + hydrogenphosphate <=> Carbon dioxide + Water + Phosphoenolpyruvate in the cytosol. phosphoenolpyruvate carboxylase, reversible (EC 4.1.1.31), encoded by ppc or HMPREF9391_RS10100.
- glycerone + Phosphoenolpyruvate => Dihydroxyacetone phosphate + Pyruvate in the cytosol. Dihydroxyacetone phosphotransferase (EC 2.7.1.121), encoded by HMPREF9391_RS03060 or HMPREF9391_RS03060 or HMPREF9391_RS03055 or HMPREF9391_RS03050.
- Acetate + Diphosphate => Acetyl phosphate + hydrogenphosphate in the cytosol. Pyrophosphate:acetate phosphotransferase, encoded by arcC or HMPREF9391_RS06120.
- Water + (R)-S-lactoylglutathionate(1-) => Reduced glutathione + proton + D-lactate in the cytosol. Hydroxyacylglutathione Hydrolase (EC 3.1.2.6), encoded by HMPREF9391_RS06780.
- Reduced glutathione + methylglyoxal => (R)-S-lactoylglutathionate(1-) in the cytosol. Lactoylglutathione Lyase (EC 4.4.1.5), encoded by WP_002918125.1 or gloA or HMPREF9391_RS07185.